One subsystem of output_orthofinder_from_IAI1 (PaulineGHG/aucomana), a genome-scale metabolic model of an organism or community that the file does not name: 3 reactions and 3 genes.

1. quinolinate synthase, L-aspartate oxidase (B protein) subunit
   L-aspartate + dioxygen → H+ + 2-iminosuccinate + hydrogen peroxide  (cytosol)
   Genes: EcHS_A2730

2. quinolinate synthase, subunit A
   2-iminosuccinate + glycerone phosphate → quinolinate + 2 H2O + phosphate  (cytosol)
   Genes: EcHS_A0804

3. quinolinate phosphoribosyltransferase
   5-phospho-α-D-ribose 1-diphosphate + quinolinate + 2 H+ → CO2 + β-nicotinate D-ribonucleotide + diphosphate  (cytosol)
   Genes: EcHS_A0113

Genes: EcHS_A2730, EcHS_A0804, EcHS_A0113

Subsystem: nicotine biosynthesis